Carbon metabolism - Spiroplasma syrphidicola
KEGG pathway ssyr01200
Organism: Spiroplasma syrphidicola (Prokaryotes > Bacteria > Mycoplasmatota > Spiroplasma)
Projected from a reference pathway through KEGG orthologs, so not all of it need apply to this organism.
Only part of this genome's gene assignments is listed here.
Class: Pathway map

Carbon metabolism is the most basic aspect of life. This map presents an overall view of central carbon metabolism, where the number of carbons is shown for each compound denoted by a circle, excluding a cofactor (CoA, CoM, THF, or THMPT) that is replaced by an asterisk. The map contains carbon utilization pathways of glycolysis (map00010), pentose phosphate pathway (map00030), and citrate cycle (map00020), and six known carbon fixation pathways (map00710 and map00720) as well as some pathways of methane metabolism (map00680). The six carbon fixation pathways are: (1) reductive pentose phosphate cycle (Calvin cycle) in plants and cyanobacteria that perform oxygenic photosynthesis, (2) reductive citrate cycle in photosynthetic green sulfur bacteria and some chemolithoautotrophs, (3) 3-hydroxypropionate bi-cycle in photosynthetic green nonsulfur bacteria, two variants of 4-hydroxybutyrate pathways in Crenarchaeota called (4) hydroxypropionate-hydroxybutyrate cycle and (5) dicarboxylate-hydroxybutyrate cycle, and (6) reductive acetyl-CoA pathway in methanogenic bacteria.

Glycolysis (Embden-Meyerhof pathway), glucose => pyruvate (module M00001, complete in this genome)
1. alpha-D-Glucose => alpha-D-Glucose 6-phosphate. ATP + alpha-D-Glucose <=> ADP + alpha-D-Glucose 6-phosphate (R01786, EC 2.7.1.2). Catalysed by glucokinase: glk (SSYRP_v1c01000).
2. alpha-D-Glucose 6-phosphate <=> D-Fructose 6-phosphate (R13199, EC 5.3.1.9). Catalysed by glucose-6-phosphate isomerase: pgi (SSYRP_v1c01990).
3. D-Fructose 6-phosphate => D-Fructose 1,6-bisphosphate. ATP + D-Fructose 6-phosphate <=> ADP + D-Fructose 1,6-bisphosphate (R00756, EC 2.7.1.11). Catalysed by 6-phosphofructokinase 1: pfkA (SSYRP_v1c06580).
4. D-Fructose 1,6-bisphosphate <=> Glycerone phosphate + D-Glyceraldehyde 3-phosphate (R01068, EC 4.1.2.13). Catalysed by fructose-bisphosphate aldolase, class II: fbaA (SSYRP_v1c09930).
5. Glycerone phosphate <=> D-Glyceraldehyde 3-phosphate. D-Glyceraldehyde 3-phosphate <=> Glycerone phosphate (R01015, EC 5.3.1.1). Catalysed by triosephosphate isomerase (TIM): tpiA (SSYRP_v1c01510).
6. D-Glyceraldehyde 3-phosphate <=> 3-Phospho-D-glyceroyl phosphate. D-Glyceraldehyde 3-phosphate + Orthophosphate + NAD+ <=> 3-Phospho-D-glyceroyl phosphate + NADH + H+ (R01061, EC 1.2.1.12). Catalysed by glyceraldehyde 3-phosphate dehydrogenase (phosphorylating): gap (SSYRP_v1c01630).
7. 3-Phospho-D-glyceroyl phosphate <=> 3-Phospho-D-glycerate. ATP + 3-Phospho-D-glycerate <=> ADP + 3-Phospho-D-glyceroyl phosphate (R01512, EC 2.7.2.3). Catalysed by phosphoglycerate kinase: pgk (SSYRP_v1c01450).
8. 3-Phospho-D-glycerate <=> 2-Phospho-D-glycerate. 2-Phospho-D-glycerate <=> 3-Phospho-D-glycerate (R01518, EC 5.4.2.12). Catalysed by 2,3-bisphosphoglycerate-independent phosphoglycerate mutase: pgm (SSYRP_v1c03160).
9. 2-Phospho-D-glycerate <=> Phosphoenolpyruvate. 2-Phospho-D-glycerate <=> Phosphoenolpyruvate + H2O (R00658, EC 4.2.1.11). Catalysed by enolase 1/2/3: eno (SSYRP_v1c07670).
10. Phosphoenolpyruvate => Pyruvate. ATP + Pyruvate <=> ADP + Phosphoenolpyruvate (R00200, EC 2.7.1.40). Catalysed by pyruvate kinase: pyk (SSYRP_v1c06570).

Phosphate acetyltransferase-acetate kinase pathway, acetyl-CoA => acetate (module M00579, complete in this genome)
1. Acetyl-CoA <=> Acetyl phosphate. Acetyl-CoA + Orthophosphate <=> CoA + Acetyl phosphate (R00230, EC 2.3.1.8). Catalysed by phosphate acetyltransferase: eutD (SSYRP_v1c07930).
2. Acetyl phosphate <=> Acetate. ATP + Acetate <=> ADP + Acetyl phosphate (R00315, EC 2.7.2.1). Catalysed by acetate kinase: ackA (SSYRP_v1c07920).

Reductive pentose phosphate cycle (Calvin cycle) (module M00165, partly present)
1. CO2 + D-Ribulose 1,5-bisphosphate => 3-Phospho-D-glycerate. Reaction R00024.
2. 3-Phospho-D-glycerate <=> 3-Phospho-D-glyceroyl phosphate. Reaction R01512 (pgk), as in step 7 of module M00001.
3. 3-Phospho-D-glyceroyl phosphate <=> D-Glyceraldehyde 3-phosphate. Reaction R01061 (gap), as in step 6 of module M00001.
4. D-Glyceraldehyde 3-phosphate <=> Glycerone phosphate. Reaction R01015 (tpiA), as in step 5 of module M00001.
5. D-Glyceraldehyde 3-phosphate + Glycerone phosphate <=> D-Fructose 1,6-bisphosphate. Reaction R01068 (fbaA), as in step 4 of module M00001.
6. D-Fructose 1,6-bisphosphate => D-Fructose 6-phosphate. D-Fructose 1,6-bisphosphate + H2O <=> D-Fructose 6-phosphate + Orthophosphate (R00762, EC 3.1.3.11). Catalysed by fructose-1,6-bisphosphatase II: glpX (SSYRP_v1c08760).
7. D-Fructose 6-phosphate + D-Glyceraldehyde 3-phosphate <=> D-Erythrose 4-phosphate + D-Xylulose 5-phosphate (R01067, EC 2.2.1.1). Catalysed by transketolase: tkt (SSYRP_v1c05670).
8. D-Erythrose 4-phosphate + Glycerone phosphate => Sedoheptulose 1,7-bisphosphate. Sedoheptulose 1,7-bisphosphate <=> Glycerone phosphate + D-Erythrose 4-phosphate (R01829, EC 4.1.2.13). Catalysed by fructose-bisphosphate aldolase, class II: fbaA.
9. From the product of step 7: D-Erythrose 4-phosphate + D-Fructose 6-phosphate <=> Sedoheptulose 7-phosphate + D-Glyceraldehyde 3-phosphate. Reaction R08575.
10. From the product of step 8: Sedoheptulose 1,7-bisphosphate => Sedoheptulose 7-phosphate. Reaction R01845.
11. Sedoheptulose 7-phosphate + D-Glyceraldehyde 3-phosphate <=> D-Ribose 5-phosphate + D-Xylulose 5-phosphate (R01641, EC 2.2.1.1). Catalysed by transketolase: tkt.
12. D-Ribose 5-phosphate <=> D-Ribulose 5-phosphate (R01056, EC 5.3.1.6). Catalysed by ribose 5-phosphate isomerase B: rpiB (SSYRP_v1c01380).
13. From the product of step 11: D-Xylulose 5-phosphate <=> D-Ribulose 5-phosphate. D-Ribulose 5-phosphate <=> D-Xylulose 5-phosphate (R01529, EC 5.1.3.1). Catalysed by ribulose-phosphate 3-epimerase: rpe (SSYRP_v1c08080).
14. D-Ribulose 5-phosphate => D-Ribulose 1,5-bisphosphate. Reaction R01523.

Further reactions
Glycine => L-Serine. 5,10-Methylenetetrahydrofolate + Glycine + H2O <=> Tetrahydrofolate + L-Serine (R00945, EC 2.1.2.1). Catalysed by glycine hydroxymethyltransferase: glyA (SSYRP_v1c09710).
Glycine => Ammonia. Glycine + Tetrahydrofolate + NAD+ <=> 5,10-Methylenetetrahydrofolate + Ammonia + CO2 + NADH + H+ (R01221, EC 1.4.1.27). Catalysed by dihydrolipoyl dehydrogenase: pdhD (SSYRP_v1c02950).
Formate + Tetrahydrofolate => 10-Formyltetrahydrofolate. Tetrahydrofolate + Formate + ATP <=> ADP + Orthophosphate + 10-Formyltetrahydrofolate (R00943, EC 6.3.4.3). Catalysed by formate--tetrahydrofolate ligase: fhs (SSYRP_v1c06220).
10-Formyltetrahydrofolate => 5,10-Methenyltetrahydrofolate. 5,10-Methenyltetrahydrofolate + H2O <=> 10-Formyltetrahydrofolate + H+ (R01655, EC 3.5.4.9). Catalysed by methylenetetrahydrofolate dehydrogenase (NADP+) / methenyltetrahydrofolate cyclohydrolase: folD (SSYRP_v1c06230).
5,10-Methenyltetrahydrofolate => 5,10-Methylenetetrahydrofolate. 5,10-Methylenetetrahydrofolate + NADP+ <=> 5,10-Methenyltetrahydrofolate + NADPH (R01220, EC 1.5.1.5). Catalysed by methylenetetrahydrofolate dehydrogenase (NADP+) / methenyltetrahydrofolate cyclohydrolase: folD.
Dihydrolipoylprotein => Lipoylprotein. Dihydrolipoylprotein + NAD+ <=> Lipoylprotein + NADH + H+ (R03815, EC 1.8.1.4). Catalysed by dihydrolipoyl dehydrogenase: pdhD.
D-Ribose 5-phosphate <=> 5-Phospho-alpha-D-ribose 1-diphosphate. ATP + D-Ribose 5-phosphate <=> AMP + 5-Phospho-alpha-D-ribose 1-diphosphate (R01049, EC 2.7.6.1). Catalysed by ribose-phosphate pyrophosphokinase: prs (SSYRP_v1c01400).
Pyruvate => Acetyl-CoA. Pyruvate + CoA + NAD+ <=> Acetyl-CoA + CO2 + NADH + H+ (R00209, EC 1.2.1.104). Catalysed by pyruvate dehydrogenase E1 component subunit alpha: pdhA (SSYRP_v1c02920); pyruvate dehydrogenase E1 component subunit beta: pdhB (SSYRP_v1c02930); dihydrolipoyl dehydrogenase: pdhD; pyruvate dehydrogenase E2 component (dihydrolipoyllysine-residue acetyltransferase): pdhC (SSYRP_v1c02940).
D-Glyceraldehyde 3-phosphate => 3-Phospho-D-glycerate. D-Glyceraldehyde 3-phosphate + NADP+ + H2O <=> 3-Phospho-D-glycerate + NADPH + H+ (R01058, EC 1.2.1.9). Catalysed by glyceraldehyde-3-phosphate dehydrogenase (NADP+): gapN (SSYRP_v1c03660).
2-Oxoglutarate => Succinyl-CoA. 2-Oxoglutarate + CoA + NAD+ <=> Succinyl-CoA + CO2 + NADH + H+ (R08549, EC 1.2.1.105). Catalysed by dihydrolipoyl dehydrogenase: pdhD.
alpha-D-Glucose 6-phosphate <=> beta-D-Fructose 6-phosphate (R02740, EC 5.3.1.9). Catalysed by glucose-6-phosphate isomerase: pgi.
Ammonia => Carbamoyl phosphate. ATP + Ammonia + HCO3- <=> ADP + Carbamoyl phosphate + H2O (R00150, EC 2.7.2.2). Catalysed by carbamate kinase: arcC (SSYRP_v1c01940).

Modules complete in this genome
Glycolysis, core module involving three-carbon compounds (M00002)
PRPP biosynthesis, ribose-5P => PRPP (M00005)
Glycolysis (Embden-Meyerhof pathway), glucose => pyruvate (M00001)
Phosphate acetyltransferase-acetate kinase pathway, acetyl-CoA => acetate (M00579)
Pyruvate oxidation, pyruvate => acetyl-CoA (M00307)
